Reactions with no subsystem in Ectocarpus (part 8 of 10)
Subsystem of 16bestgem Ectocarpus sp7, a genome-scale metabolic model of Ectocarpus. It holds 1069 reactions and 4196 genes.

766. RXN-18357
   a folate + NADPH + H+ => a 7,8-dihydrofolate + NADP+  (cytosol)
   Genes: (Ec_12_004050_1) or (Ec_09_001470_1) or (Ec_27_004630_1) or (Ec_05_004210_1) or (Ec_23_000290_1)

767. RXN-18364
   (2Z,4Z)-2-chloro-3-hydroxyhexa-2,4-dienedioate <=> 5-chloromaleylacetate  (cytosol)

768. RXN-18369
   hexanoyl-CoA + L-carnitine => O-hexanoyl-L-carnitine + CoA  (cytosol)
   Genes: (Ec_05_006740_1) or (Ec_21_006150_1)

769. RXN-18370
   myristoyl-CoA + L-carnitine <=> O-myristoyl-L-carnitine + CoA  (cytosol)
   Genes: (Ec_00_001420_2 and Ec_00_001420_1) or (Ec_10_004440_1) or (Ec_04_002600_1) or (Ec_19_004750_1)

770. RXN-18371
   decanoyl-CoA + L-carnitine <=> O-decanoyl-L-carnitine + CoA  (cytosol)
   Genes: (Ec_00_001420_2 and Ec_00_001420_1) or (Ec_10_004440_1) or (Ec_04_002600_1) or (Ec_19_004750_1)

771. RXN-18372
   stearoyl-CoA + L-carnitine <=> O-stearoyl-L-carnitine + CoA  (cytosol)
   Genes: (Ec_00_001420_2 and Ec_00_001420_1) or (Ec_10_004440_1) or (Ec_04_002600_1) or (Ec_19_004750_1)

772. RXN-18373
   lauroyl-CoA + L-carnitine <=> O-lauroyl-L-carnitine + CoA  (cytosol)
   Genes: (Ec_00_001420_2 and Ec_00_001420_1) or (Ec_10_004440_1) or (Ec_04_002600_1) or (Ec_19_004750_1)

773. RXN-18435
   a 7,8-dihydro-8-oxoguanine in DNA + H2O => 7,8-dihydro-8-oxoguanine + a 5'-phospho-[DNA] + a [DNA]-nucleotide-3'-phosphate + 4-oxo-2-pentenal + 2 H+  (cytosol)
   Genes: (Ec_10_001190_1) or (Ec_01_006350_1) or (Ec_16_004990_1) or (Ec_20_000660_1)

774. RXN-18510
   roseoflavin + ATP => roseoflavin 5'-phosphate + ADP + H+  (cytosol)
   Genes: (Ec_04_004280_1) or (Ec_10_002950_1) or (Ec_04_004280_1 and Ec_10_002950_1) or (Ec_04_001490_1)

775. RXN-18511
   roseoflavin 5'-phosphate + ATP + H+ => roseoflavin adenine dinucleotide + diphosphate  (cytosol)
   Genes: (Ec_08_000130_1) or (Ec_01_006670_1) or (Ec_04_004280_1) or (Ec_04_004280_1 and Ec_10_002950_1) or (Ec_01_006670_1 and Ec_08_000130_1) or (Ec_04_001490_1) or (Ec_10_002950_1)

776. RXN-18910
   Man8(GlcNAc)2-[protein] (isomer 8A1,2,3B1,3) + 3 H2O => Man5(GlcNAc)2-[protein] (isomer 5A1,2) + 3 β-D-mannopyranose  (cytosol)
   Genes: (Ec_10_001700_1 and Ec_10_001700_3 and Ec_16_004450_1 and Ec_00_002210_1) or (Ec_00_007540_1 and Ec_00_011460_1) or (Ec_20_000820_2 and Ec_20_000820_1) or (Ec_12_004080_1) or (Ec_08_004510_1) or (Ec_15_001290_1) or (Ec_07_005140_1) or (Ec_23_000630_1) or (Ec_10_001700_3 and Ec_10_001700_1) or (Ec_16_004450_1) or (Ec_28_001490_1) or (Ec_00_007540_1) or (Ec_16_004450_1 and Ec_00_002210_1) or (Ec_11_000600_1) or (Ec_24_000570_2 and Ec_24_000570_1) or (Ec_00_002210_1) or (Ec_00_011460_1)

777. RXN-18911
   Man9GlcNAc2-[protein] (isomer 9A1,2,3B1,2,3) + 4 H2O => Man5(GlcNAc)2-[protein] (isomer 5A1,2) + 4 β-D-mannopyranose  (cytosol)
   Genes: (Ec_15_001290_1) or (Ec_08_004510_1) or (Ec_16_004450_1 and Ec_00_002210_1) or (Ec_23_000630_1) or (Ec_12_004080_1) or (Ec_28_001490_1) or (Ec_07_005140_1) or (Ec_10_001700_3 and Ec_10_001700_1) or (Ec_00_007540_1 and Ec_00_011460_1) or (Ec_20_000820_2 and Ec_20_000820_1) or (Ec_16_004450_1) or (Ec_10_001700_1 and Ec_10_001700_3 and Ec_16_004450_1 and Ec_00_002210_1) or (Ec_00_007540_1) or (Ec_11_000600_1) or (Ec_24_000570_2 and Ec_24_000570_1) or (Ec_00_002210_1) or (Ec_00_011460_1)

778. RXN-18912
   Man9GlcNAc2-[protein] (isomer 9A1,2,3B1,2,3) + H2O => a [protein]-L-aspartate + α-D-Man-(1→2)-α-D-Man-(1→2)-α-D-Man-(1→3)-[α-D-Man-(1→2)-α-D-Man-(1→3)-[α-D-Man-(1→2)-α-D-Man-(1→6)]-α-D-Man-(1→6)]-β-D-Man-(1→4)-β-D-GlcNAc-(1→4)-α-D-glucosaminylamine  (cytosol)
   Genes: (Ec_11_004710_1) or (Ec_21_002600_1) or (Ec_16_004650_1) or (Ec_12_002010_1 and Ec_12_002010_2) or (Ec_12_002010_1 and Ec_12_002010_2 and Ec_21_002600_1) or (Ec_27_006090_1)

779. RXN-18932
   an S-prenyl-L-cysteine + dioxygen + H2O => a polyprenal + hydrogen peroxide + L-cysteine  (cytosol)
   Genes: Ec_12_001550_1

780. RXN-18933
   benzo[a]pyrene-4,5-oxide + H2O => (4R,5R)-benzo[a]pyrene-trans-4,5-dihydrodiol  (cytosol)
   Genes: (Ec_06_008060_1) or (Ec_12_004470_1 and Ec_12_004470_2) or (Ec_12_004470_3) or (Ec_12_004500_1) or (Ec_18_003320_1)

781. RXN-18934
   H2O + styrene oxide => (1S)-1-phenylethane-1,2-diol  (cytosol)
   Genes: (Ec_06_008060_1) or (Ec_12_004470_1 and Ec_12_004470_2) or (Ec_12_004470_3) or (Ec_12_004500_1) or (Ec_18_003320_1)

782. RXN-18935
   2-arachidonoylglycerol + H2O => glycerol + arachidonate + H+  (cytosol)
   Genes: (Ec_05_003390_1) or (Ec_23_002030_1) or (Ec_01_002180_1) or (Ec_26_001930_1 and Ec_19_002230_1) or (Ec_19_002710_1) or (Ec_09_003270_1 and Ec_09_003270_2)

783. RXN-18936
   AZD1979 + H2O => M1  (cytosol)
   Genes: (Ec_06_008060_1) or (Ec_12_004470_1 and Ec_12_004470_2) or (Ec_12_004470_3) or (Ec_12_004500_1) or (Ec_18_003320_1)

784. RXN-19236
   a [protein]-L-glutamine + serotonin => a [protein] N6-[(5-hydroxy-1H-indol-3-yl)ethyl]-L-glutamine + ammonium  (cytosol)
   Genes: (Ec_10_004390_3 and Ec_10_004390_1) or (Ec_16_004640_1) or (Ec_05_001990_1)

785. DNA (6-4) photolyase (RXN-19239)
   a thymine-thymine (6-4) photoproduct in DNA + hν => two adjacent thymidines in DNA  (cytosol)
   Genes: Ec_16_001260_1

786. DNA (6-4) photolyase (RXN-19240)
   a thymine-cytidine (6-4) photoproduct in DNA + hν => adjacent thymidine-2'-deoxycytidine in DNA  (cytosol)
   Genes: Ec_16_001260_1

787. DNA (6-4) photolyase (RXN-19241)
   a cytosine-cytosine (6-4) photoproduct in DNA + hν => two adjacent 2'-deoxycytidines in DNA  (cytosol)
   Genes: Ec_16_001260_1

788. RXN-19311
   a 1-lysophosphatidylethanolamine + H2O => a carboxylate + sn-glycero-3-phosphoethanolamine + H+  (cytosol)
   Genes: (Ec_10_004960_1) or (Ec_12_006930_1) or (Ec_04_000440_1) or (Ec_27_004830_1)

789. RXN-19312
   a 2-lysophosphatidylethanolamine + H2O => a carboxylate + sn-glycero-3-phosphoethanolamine + H+  (cytosol)
   Genes: (Ec_10_004960_1) or (Ec_12_006930_1) or (Ec_04_000440_1) or (Ec_27_004830_1)

790. RXN-19328
   {[4-({1-[5-(4-methoxyphenyl)-1,3,4-oxadiazole-2-carbonyl]azetidin-3-yl}oxy)phenyl]methyl}(methyl)[(3-methyloxetan-3-yl)methyl]amine + H2O => 2-[({[4-({1-[5-(4-methoxyphenyl)-1,3,4-oxadiazole-2-yl}oxy)phenyl]methyl}(methyl)amino)methyl]-2-methylpropane-1,3-diol  (cytosol)
   Genes: (Ec_06_008060_1) or (Ec_12_004470_1 and Ec_12_004470_2) or (Ec_12_004470_3) or (Ec_12_004500_1) or (Ec_18_003320_1)

791. RXN-19335
   2 ATP + 2 cob(II)alamin + a [reduced flavoprotein] => 2 adenosylcobalamin + 2 triphosphate + an [oxidized flavoprotein] + 2 H+  (cytosol)
   Genes: Ec_06_010830_1

792. RXN-19339
   2 ATP + 2 cob(II)yrinate a,c-diamide + a [reduced flavoprotein] => 2 adenosyl-cob(III)yrinate a,c-diamide + 2 triphosphate + an [oxidized flavoprotein] + 2 H+  (cytosol)
   Genes: Ec_06_010830_1

793. RXN-19352
   1-(4-methoxyphenyl)-N-methyl-N-[(3-methyloxetan-3-yl)methyl]methanamine + H2O => 2-{[(4-methoxybenzyl)(methyl)amino]methyl}-2-methylpropane-1,3-diol  (cytosol)
   Genes: (Ec_06_008060_1) or (Ec_12_004470_1 and Ec_12_004470_2) or (Ec_12_004470_3) or (Ec_12_004500_1) or (Ec_18_003320_1)

794. RXN-19368
   2 ATP + 2 cob(II)alamin-[CblC-CblD complex] + a [reduced flavoprotein] + 2 an apo-["base-off/His-on" B12-enzyme] => 2 a holo-["base-off/His-on" B12-enzyme] + 2 triphosphate + an [oxidized flavoprotein] + 2 a [cyanocobalamin reductase CblC] + 2 a [cobalamin trafficking protein CblD]  (cytosol)
   Genes: Ec_06_010830_1

795. RXN-19369
   2 ATP + 2 cob(II)alamin-[CblC-CblD complex] + a [reduced flavoprotein] + 2 an apo-methylmalonyl-CoA mutase => 2 triphosphate + 2 adenosylcobalamin-[methylmalonyl-CoA mutase] + an [oxidized flavoprotein] + 2 a [cyanocobalamin reductase CblC] + 2 a [cobalamin trafficking protein CblD]  (cytosol)
   Genes: Ec_06_010830_1

796. RXN-19391
   amphetamine + dioxygen + NADPH => N-(1-phenylpropan-2-yl)hydroxylamine + H2O + NADP+  (cytosol)
   Genes: (Ec_01_005560_1) or (Ec_00_002320_1 and Ec_11_003800_1) or (Ec_27_005950_1) or (Ec_06_002080_1) or (Ec_06_000440_1) or (Ec_11_003800_2 and Ec_11_003800_1 and Ec_00_002320_1) or (Ec_06_002080_1 and Ec_06_000440_1) or (Ec_07_000710_1) or (Ec_25_003590_2 and Ec_25_003590_1) or (Ec_27_005930_1)

797. RXN-19392
   N-(1-phenylpropan-2-yl)hydroxylamine + dioxygen + NADPH + H+ => (E)-N-(1-phenylpropan-2-ylidene)hydroxylamine + 2 H2O + NADP+  (cytosol)
   Genes: (Ec_27_005950_1) or (Ec_00_002320_1 and Ec_11_003800_1) or (Ec_01_005560_1) or (Ec_06_002080_1 and Ec_06_000440_1) or (Ec_07_000710_1) or (Ec_25_003590_2 and Ec_25_003590_1) or (Ec_27_005930_1) or (Ec_11_003800_2 and Ec_11_003800_1 and Ec_00_002320_1) or (Ec_06_002080_1) or (Ec_06_000440_1)

798. RXN-19393
   methamphetamine + dioxygen + NADPH => N-methyl-N-[(2S)-1-phenylpropan-2-yl]hydroxylamine + H2O + NADP+  (cytosol)
   Genes: (Ec_01_005560_1) or (Ec_00_002320_1 and Ec_11_003800_1) or (Ec_27_005950_1) or (Ec_06_002080_1) or (Ec_06_000440_1) or (Ec_11_003800_2 and Ec_11_003800_1 and Ec_00_002320_1) or (Ec_06_002080_1 and Ec_06_000440_1) or (Ec_07_000710_1) or (Ec_25_003590_2 and Ec_25_003590_1) or (Ec_27_005930_1)

799. RXN-19394
   N-methyl-N-[(2S)-1-phenylpropan-2-yl]hydroxylamine + dioxygen + NADPH + H+ => (Z)-methyl(oxido)(1-phenylpropan-2-ylidene)azanium + 2 H2O + NADP+  (cytosol)
   Genes: (Ec_11_003800_2 and Ec_11_003800_1 and Ec_00_002320_1) or (Ec_06_002080_1) or (Ec_27_005950_1) or (Ec_01_005560_1) or (Ec_06_000440_1) or (Ec_00_002320_1 and Ec_11_003800_1) or (Ec_06_002080_1 and Ec_06_000440_1) or (Ec_07_000710_1) or (Ec_25_003590_2 and Ec_25_003590_1) or (Ec_27_005930_1)

800. holo-[acyl-carrier-protein] synthase (RXN-19477)
   an apo [peptidyl-carrier protein] + CoA => adenosine 3',5'-bisphosphate + a holo [peptidyl-carrier protein] + H+  (cytosol)
   Genes: (Ec_06_004620_1) or (Ec_01_000130_1)

801. RXN-19504
   cyclic ADP-ribose + H2O => 1-(5-phospho-β-D-ribosyl)-AMP + 3 H+  (cytosol)
   Genes: Ec_15_003290_1

802. RXN-19547
   felinine + H2O => 3-methyl-3-sulfanylbutan-1-ol + pyruvate + ammonium  (cytosol)
   Genes: (Ec_00_001230_1) or (Ec_05_006760_1) or (Ec_11_001840_1 and Ec_11_001840_2) or (Ec_12_000740_1) or (Ec_01_007480_1) or (Ec_00_002820_1 and Ec_05_006760_1 and Ec_05_006760_2) or (Ec_01_006170_2 and Ec_01_006170_1) or (Ec_01_006170_1) or (Ec_00_002820_1 and Ec_05_006760_2)

803. RXN-19550
   S-(1-hydroxyhexan-3-yl)-L-cysteine + H2O => 3-sulfanylhexan-1-ol + pyruvate + ammonium  (cytosol)
   Genes: (Ec_11_001840_1 and Ec_11_001840_2) or (Ec_00_001230_1) or (Ec_05_006760_1) or (Ec_01_007480_1) or (Ec_00_002820_1 and Ec_05_006760_1 and Ec_05_006760_2) or (Ec_01_006170_2 and Ec_01_006170_1) or (Ec_01_006170_1) or (Ec_12_000740_1) or (Ec_00_002820_1 and Ec_05_006760_2)

804. RXN-19552
   S-(4-hydroxy-3-methylbutan-2-yl)-L-cysteine + H2O => 2-methyl-3-sulfanylbutan-1-ol + pyruvate + ammonium  (cytosol)
   Genes: (Ec_00_002820_1 and Ec_05_006760_1 and Ec_05_006760_2) or (Ec_11_001840_1 and Ec_11_001840_2) or (Ec_05_006760_1) or (Ec_00_001230_1) or (Ec_00_002820_1 and Ec_05_006760_2) or (Ec_01_007480_1) or (Ec_12_000740_1) or (Ec_01_006170_2 and Ec_01_006170_1) or (Ec_01_006170_1)

805. RXN-19554
   S-(5-hydroxypentan-3-yl)-L-cysteine + H2O => pyruvate + ammonium + 3-sulfanylpentan-1-ol  (cytosol)
   Genes: (Ec_11_001840_1 and Ec_11_001840_2) or (Ec_00_001230_1) or (Ec_05_006760_1) or (Ec_01_007480_1) or (Ec_00_002820_1 and Ec_05_006760_1 and Ec_05_006760_2) or (Ec_01_006170_2 and Ec_01_006170_1) or (Ec_01_006170_1) or (Ec_12_000740_1) or (Ec_00_002820_1 and Ec_05_006760_2)

806. RXN-19556
   S-(4-hydroxy-2-methylpentan-2-yl)-L-cysteine + H2O => 4-methyl-4-sulfanylpentan-2-ol + ammonium + pyruvate  (cytosol)
   Genes: (Ec_05_006760_1) or (Ec_00_001230_1) or (Ec_11_001840_1 and Ec_11_001840_2) or (Ec_01_007480_1) or (Ec_00_002820_1 and Ec_05_006760_1 and Ec_05_006760_2) or (Ec_01_006170_2 and Ec_01_006170_1) or (Ec_01_006170_1) or (Ec_12_000740_1) or (Ec_00_002820_1 and Ec_05_006760_2)

807. RXN-19558
   S-(4-oxo-2-methylpentan-2-yl)-L-cysteine + H2O => pyruvate + ammonium + 4-methyl-4-sulfanylpentan-2-one  (cytosol)
   Genes: (Ec_11_001840_1 and Ec_11_001840_2) or (Ec_00_001230_1) or (Ec_05_006760_1) or (Ec_01_007480_1) or (Ec_00_002820_1 and Ec_05_006760_1 and Ec_05_006760_2) or (Ec_01_006170_2 and Ec_01_006170_1) or (Ec_01_006170_1) or (Ec_12_000740_1) or (Ec_00_002820_1 and Ec_05_006760_2)

808. RXN-19560
   S-benzyl-L-cysteine + H2O => benzyl thiol + pyruvate + ammonium  (cytosol)
   Genes: (Ec_12_000740_1) or (Ec_00_001230_1) or (Ec_05_006760_1) or (Ec_11_001840_1 and Ec_11_001840_2) or (Ec_01_007480_1) or (Ec_00_002820_1 and Ec_05_006760_1 and Ec_05_006760_2) or (Ec_01_006170_2 and Ec_01_006170_1) or (Ec_01_006170_1) or (Ec_00_002820_1 and Ec_05_006760_2)

809. RXN-19562
   S-ethyl-L-cysteine + H2O => ethanethiol + pyruvate + ammonium  (cytosol)
   Genes: (Ec_11_001840_1 and Ec_11_001840_2) or (Ec_00_001230_1) or (Ec_05_006760_1) or (Ec_01_006170_2 and Ec_01_006170_1) or (Ec_01_007480_1) or (Ec_00_002820_1 and Ec_05_006760_1 and Ec_05_006760_2) or (Ec_01_006170_1) or (Ec_12_000740_1) or (Ec_00_002820_1 and Ec_05_006760_2)

810. RXN-19583
   S-fenclorimyl-L-cysteine + H2O => 6-chloro-2-phenyl-4-sulfanylpyrimidine + pyruvate + ammonium  (cytosol)
   Genes: (Ec_01_007480_1) or (Ec_11_001840_1 and Ec_11_001840_2) or (Ec_00_002820_1 and Ec_05_006760_1 and Ec_05_006760_2) or (Ec_00_001230_1) or (Ec_05_006760_1) or (Ec_01_006170_2 and Ec_01_006170_1) or (Ec_01_006170_1) or (Ec_12_000740_1) or (Ec_00_002820_1 and Ec_05_006760_2)

811. RXN-19609
   2,2-dichloroacetate + H2O => 2 H+ + glyoxylate + 2 chloride  (cytosol)
   Genes: (Ec_20_001960_1) or (Ec_05_003040_1) or (Ec_14_001150_1) or (Ec_09_003670_1) or (Ec_00_008360_1 and Ec_13_002370_1 and Ec_00_008870_1 and Ec_13_002360_1 and Ec_18_001805_1 and Ec_13_000340_1 and Ec_00_000320_1 and Ec_00_008890_1 and Ec_00_008380_1 and Ec_06_008030_1 and Ec_00_008370_1) or (Ec_20_001950_1) or (Ec_27_000390_2 and Ec_27_000390_4 and Ec_27_000390_1 and Ec_27_000400_1 and Ec_27_000390_3) or (Ec_10_001330_1) or (Ec_08_006630_1) or (Ec_05_004290_1) or (Ec_09_003160_1 and Ec_11_000530_1) or (Ec_18_001805_1) or (Ec_00_000320_1) or (Ec_16_001680_1) or (Ec_08_005570_1) or (Ec_09_003160_1) or (Ec_13_000340_1) or (Ec_27_000390_1) or (Ec_11_000530_1) or (Ec_04_000040_1) or (Ec_02_003740_1) or (Ec_06_008030_1) or (Ec_00_008370_1) or (Ec_27_000400_1 and Ec_27_000390_3 and Ec_27_000390_4) or (Ec_00_008890_1) or (Ec_00_008870_1) or (Ec_17_000510_1) or (Ec_13_002370_1) or (Ec_13_002360_1) or (Ec_20_003920_1) or (Ec_23_000700_1) or (Ec_01_010770_1) or (Ec_20_001950_1 and Ec_23_000700_1) or (Ec_24_001030_1) or (Ec_06_006830_1) or (Ec_01_008030_1) or (Ec_06_008030_1 and Ec_13_000340_1) or (Ec_08_005570_2 and Ec_08_005570_1) or (Ec_00_008370_1 and Ec_13_002370_1 and Ec_00_008870_1 and Ec_13_002360_1 and Ec_00_008890_1 and Ec_00_008380_1 and Ec_00_008360_1) or (Ec_25_003730_1) or (Ec_11_002590_1) or (Ec_06_002520_1) or (Ec_00_008380_1) or (Ec_00_008360_1) or (Ec_27_000400_1 and Ec_27_000390_2 and Ec_27_000390_4 and Ec_27_000390_3) or (Ec_13_002370_1 and Ec_13_002360_1 and Ec_00_008370_1) or (Ec_00_008870_1 and Ec_00_008360_1) or (Ec_13_002360_1 and Ec_00_008370_1) or (Ec_08_005570_2) or (Ec_10_006380_1) or (Ec_02_000430_1) or (Ec_09_003670_1 and Ec_06_002520_1) or (Ec_21_003380_1)

812. D-aminoacyl-tRNA deacylase (RXN-19726)
   a glycyl-[tRNAAla] + H2O => glycine + a tRNAAla + H+  (cytosol)
   Genes: (Ec_27_002710_1) or (Ec_21_004130_1 and Ec_21_004130_3)

813. D-aminoacyl-tRNA deacylase (RXN-19727)
   a D-tyrosyl-[tRNATyr] + H2O => D-tyrosine + a tRNATyr + H+  (cytosol)
   Genes: (Ec_27_002710_1) or (Ec_21_004130_1 and Ec_21_004130_3)

814. D-aminoacyl-tRNA deacylase (RXN-19728)
   a D-aspartyl-[tRNAasp] + H2O => D-aspartate + tRNAasp + H+  (cytosol)
   Genes: (Ec_27_002710_1) or (Ec_21_004130_1 and Ec_21_004130_3)

815. D-aminoacyl-tRNA deacylase (RXN-19729)
   a D-tryptophanyl-[tRNATrp] + H2O => H+ + D-tryptophan + a tRNATrp  (cytosol)
   Genes: (Ec_21_004130_1 and Ec_21_004130_3) or (Ec_27_002710_1)

816. D-tryptophan:oxygen 2,3-oxidoreductase (decyclizing) (RXN-8664)
   D-tryptophan + dioxygen => N-formyl-D-kynurenine  (cytosol)
   Genes: Ec_20_001720_1

817. malate dehydrogenase (decarboxylating) (NAD+) (RXN-19748)
   (S)-malate + NAD+ => pyruvate + CO2 + NADH  (cytosol)
   Genes: (Ec_07_002080_1 and Ec_07_002070_1 and Ec_07_002080_4) or (Ec_01_003680_1) or (Ec_07_002080_1 and Ec_07_002080_4) or (Ec_07_002070_1)

818. RXN-19758
   an α(1,5)-L-arabinan with α(1,2) and α(1,3) branching + H2O => an α(1,5)-L-arabinan with α(1,3) branching + α-L-arabinofuranose  (cytosol)
   Genes: Ec_24_004050_1

819. RXN-19757
   an α(1,5)-L-arabinan with α(1,3) branching + H2O => an α(1,5)-L-arabinan + α-L-arabinofuranose  (cytosol)
   Genes: Ec_24_004050_1

820. alpha-L-arabinan arabinofuranohydrolase (3.2.1.55-RXN)
   an α(1,5)-L-arabinan + H2O => α-L-arabinofuranose + an α(1,5)-L-arabinan  (cytosol)
   Genes: Ec_24_004050_1

821. RXN-19765
   H2O + p-nitrophenyl-β-D-galactoside => 4-nitrophenol + Galactose + H+  (cytosol)
   Genes: (Ec_03_003920_1) or (Ec_00_001250_1) or (Ec_12_006290_1) or (Ec_06_001410_1) or (Ec_12_007000_2) or (Ec_12_007000_1) or (Ec_12_007000_1 and Ec_12_007000_2) or (Ec_12_006290_3 and Ec_12_006290_1) or (Ec_00_001260_1) or (Ec_07_005240_1) or (Ec_07_001850_3)

822. RXN-19769
   p-nitrophenyl-α-L-arabinofuranoside + H2O => 4-nitrophenol + α-L-arabinofuranose + H+  (cytosol)
   Genes: Ec_24_004050_1

823. ATP:sedoheptulose 7-phosphate (RXN-19915)
   ATP + D-sedoheptulose => ADP + D-sedoheptulose 1-phosphate + H+  (cytosol)
   Genes: (Ec_18_002990_1) or (Ec_12_001460_1) or (Ec_01_005220_1) or (Ec_08_000300_1)

824. RXN-19921
   2''-O-acetyl-ADP-ribose <=> 3''-O-acetyl-ADP-ribose  (cytosol)

825. vitamin-K-epoxide reductase (warfarin-insensitive) (RXN-19923)
   L-dithiothreitol + vitamin K 2,3-epoxide => oxidized dithiothreitol + 2-hydroxy-2-methyl-3-phytyl-2,3-dihydronaphthoquinone  (cytosol)
   Genes: Ec_21_003590_1

826. RXN-19940
   a [peptide] with a C-terminal L-lysine + H2O => a peptide + L-lysine  (cytosol)
   Genes: (Ec_06_001280_1) or (Ec_10_005560_1) or (Ec_11_003220_1) or (Ec_24_003300_3 and Ec_24_003270_1 and Ec_24_003300_2 and Ec_03_002500_3 and Ec_24_003380_1 and Ec_24_003300_1 and Ec_03_002500_1 and Ec_03_002560_1) or (Ec_26_002930_3 and Ec_26_002930_1) or (Ec_03_002500_1 and Ec_03_002500_3) or (Ec_24_003270_1) or (Ec_24_003380_1) or (Ec_24_003300_1 and Ec_24_003300_2 and Ec_24_003300_3) or (Ec_24_003290_1) or (Ec_03_002560_1) or (Ec_24_003400_1) or (Ec_24_003300_3 and Ec_24_003270_1 and Ec_24_003300_2 and Ec_24_003380_1 and Ec_24_003300_1) or (Ec_24_003300_3 and Ec_24_003270_1 and Ec_24_003300_2 and Ec_24_003380_1 and Ec_24_003300_1 and Ec_03_002560_1) or (Ec_24_000110_1) or (Ec_03_003220_1)

827. RXN-19995
   2 geranylgeranyl diphosphate + a protein that ends with an XXCC sequence => 2 diphosphate + a geranylgeranylated protein that ends with a XXCC sequence  (cytosol)
   Genes: (Ec_06_007980_1) or (Ec_01_010010_1) or (Ec_11_000680_1) or (Ec_24_002740_1 and Ec_24_002740_2) or (Ec_14_004450_1) or (Ec_20_000720_1) or (Ec_09_001460_1) or (Ec_04_006210_1) or (Ec_27_003530_1)

828. RXN-19996
   2 geranylgeranyl diphosphate + a protein that ends with an XCXC sequence => a geranylgeranylated protein that ends with a XCXC sequence + 2 diphosphate  (cytosol)
   Genes: (Ec_06_007980_1) or (Ec_01_010010_1) or (Ec_11_000680_1) or (Ec_24_002740_1 and Ec_24_002740_2) or (Ec_14_004450_1) or (Ec_20_000720_1) or (Ec_09_001460_1) or (Ec_04_006210_1) or (Ec_27_003530_1)

829. RXN-19997
   2 geranylgeranyl diphosphate + a protein that ends with an CCXX sequence => a geranylgeranylated protein that ends with a CCXX sequence + 2 diphosphate  (cytosol)
   Genes: (Ec_06_007980_1) or (Ec_01_010010_1) or (Ec_11_000680_1) or (Ec_24_002740_1 and Ec_24_002740_2) or (Ec_14_004450_1) or (Ec_20_000720_1) or (Ec_09_001460_1) or (Ec_04_006210_1) or (Ec_27_003530_1)

830. RXN-20069
   succinamate + H2O => succinate + ammonium  (cytosol)
   Genes: (Ec_11_006280_1) or (Ec_06_001890_1) or (Ec_22_001960_1) or (Ec_01_002370_1)

831. RXN-20153
   a 3-oxoacyl-CoA + CoA => an acyl-CoA + acetyl-CoA  (cytosol)
   Genes: (Ec_26_003940_1 and Ec_26_003940_2) or (Ec_24_000870_1) or (Ec_16_001250_1) or (Ec_19_004630_1) or (Ec_26_003940_2) or (Ec_09_002970_2 and Ec_09_002970_1) or (Ec_22_002850_1)

832. Acetyl-CoA:N-acetylneuraminate 7-O-acetyltransferase (2.3.1.45-RXN)
   N-acetylneuraminate + acetyl-CoA => N-acetyl-7-O-acetylneuraminate + CoA  (cytosol)
   Genes: (Ec_18_003730_1) or (Ec_19_001660_1) or (Ec_24_002740_1 and Ec_24_002740_2)

833. acetyl-CoA:alpha-glucosaminide N-acetyltransferase (2.3.1.78-RXN)
   acetyl-CoA + α-D-glucosaminide-[heparan sulfate] <=> N-acetyl-α-D-glucosaminide-[heparan sulfate] + CoA  (cytosol)
   Genes: (Ec_03_002840_1) or (Ec_00_009450_5 and Ec_00_009450_1 and Ec_00_009450_4 and Ec_00_000190_1 and Ec_00_009450_6 and Ec_00_010430_1) or (Ec_00_010440_1) or (Ec_00_010430_1) or (Ec_00_000190_1) or (Ec_00_009450_5 and Ec_00_009450_4 and Ec_00_009450_6 and Ec_00_009450_1)

834. Acetyl-CoA:kanamycin-B N6'-acetyltransferase (AMINOGLYCOSIDE-N6-ACETYLTRANSFERASE-RXN)
   kanamycin B + acetyl-CoA => H+ + N6'-acetylkanamycin-B + CoA  (cytosol)
   Genes: (Ec_17_000920_1 and Ec_17_000920_2) or (Ec_02_003425_1)

835. Acetyl-CoA:carnitine O-acetyltransferase (CARNITINE-O-ACETYLTRANSFERASE-RXN)
   acetyl-CoA + L-carnitine <=> O-acetyl-L-carnitine + CoA  (cytosol)
   Genes: (Ec_27_004520_1 and Ec_27_004520_2) or (Ec_21_006150_1)

836. acetyl-CoA:enzyme N6-(dihydrolipoyl)lysine S-acetyltransferase (DIHYDLIPACETRANS-RXN)
   acetyl-CoA + dihydrolipoamide => CoA + S-acetyldihydrolipoamide  (cytosol)
   Genes: (Ec_06_004610_2 and Ec_06_004610_1) or (Ec_18_000080_2 and Ec_18_000080_1) or (Ec_28_003220_2 and Ec_28_003220_1) or (Ec_06_009000_1 and Ec_06_009000_3 and Ec_06_009000_2) or (Ec_17_000170_2 and Ec_17_000170_1) or (Ec_01_010535_1) or (Ec_01_010530_1) or (Ec_25_000140_2 and Ec_25_000140_1) or (Ec_17_000170_1) or (Ec_28_003220_2) or (Ec_10_000960_1) or (Ec_17_000170_2) or (Ec_00_003350_1) or (Ec_11_000970_1)

837. Acetyl-CoA:gentamicin-C1a N2'-acetyltransferase (GENTAMICIN-2-N-ACETYLTRANSFERASE-RXN)
   acetyl-CoA + gentamicin C1a <=> H+ + N2'-acetylgentamicin C1A + CoA  (cytosol)
   Genes: Ec_27_004400_2

838. histone acetyltransferase (HISTONE-ACETYLTRANSFERASE-RXN)
   acetyl-CoA + a [histone]-L-lysine => a [histone]-N6-acetyl-L-lysine + CoA + H+  (cytosol)
   Genes: (Ec_12_003920_1) or (Ec_04_005740_1) or (Ec_18_002450_1) or (Ec_02_001140_1) or (Ec_04_002050_1 and Ec_04_002050_3 and Ec_04_002050_2) or (Ec_18_002510_1) or (Ec_08_002320_1) or (Ec_22_002080_1) or (Ec_14_006220_1) or (Ec_12_002990_1) or (Ec_02_006350_1) or (Ec_11_001290_1) or (Ec_01_006370_3 and Ec_01_006370_1) or (Ec_11_006100_1) or (Ec_17_001110_1) or (Ec_07_002520_1) or (Ec_03_002260_2 and Ec_03_002260_1) or (Ec_04_001240_1) or (Ec_01_007540_1) or (Ec_08_005530_1) or (Ec_15_004510_1) or (Ec_22_000980_1) or (Ec_20_002790_1) or (Ec_04_002050_1 and Ec_04_002050_3 and Ec_04_002060_1 and Ec_04_002050_2) or (Ec_27_002690_1) or (Ec_20_002790_1 and Ec_20_002790_2) or (Ec_06_004860_1) or (Ec_26_002990_2 and Ec_26_002990_3) or (Ec_05_003120_1) or (Ec_03_000930_1 and Ec_03_000930_2) or (Ec_11_001650_1) or (Ec_20_001180_1) or (Ec_07_007890_1 and Ec_07_007890_2) or (Ec_26_005750_2 and Ec_26_005750_1) or (Ec_27_006680_2 and Ec_27_006680_1) or (Ec_03_002260_2) or (Ec_04_003020_4 and Ec_04_003020_3 and Ec_04_003020_1) or (Ec_23_002840_1)

839. HDAC (3.5.1.98-RXN)
   a [histone]-N6-acetyl-L-lysine + H2O => a [histone]-L-lysine + acetate  (cytosol)
   Genes: (Ec_17_003180_1) or (Ec_05_005520_1) or (Ec_28_001400_1) or (Ec_15_004560_1) or (Ec_19_000750_2 and Ec_19_000750_1) or (Ec_02_001000_1) or (Ec_11_002940_1) or (Ec_21_001720_1) or (Ec_17_002180_1) or (Ec_28_001750_1) or (Ec_07_005920_2 and Ec_07_005920_1) or (Ec_03_001170_1) or (Ec_21_004560_1) or (Ec_01_004060_1) or (Ec_05_002750_1 and Ec_05_002750_2) or (Ec_21_005430_1) or (Ec_05_006370_1 and Ec_05_006370_3 and Ec_05_006370_2) or (Ec_01_008120_1) or (Ec_11_001830_2 and Ec_11_001830_1) or (Ec_06_004320_1) or (Ec_05_003890_1) or (Ec_15_000320_1) or (Ec_22_000980_1) or (Ec_03_001170_1 and Ec_11_002940_1) or (Ec_01_001550_1 and Ec_01_001550_2)

840. RXN-17865
   acetyl-CoA + an N-terminal-L-seryl-[histone H2A] => an N-terminal Nα-acetyl-L-seryl-[histone H2A] + CoA + H+  (cytosol)
   Genes: Ec_15_004510_1

841. RXN-17866
   acetyl-CoA + an N-terminal-L-seryl-[histone H4] => an N-terminal Nα-acetyl-L-seryl-[histone H4] + CoA + H+  (cytosol)
   Genes: Ec_15_004510_1

842. RXN-17867
   acetyl-CoA + an N-terminal L-methionyl-L-lysyl-[protein] => an N-terminal Nα-acetyl-L-methionyl-L-lysyl-[protein] + CoA + H+  (cytosol)
   Genes: (Ec_08_002320_1) or (Ec_12_005280_1) or (Ec_27_000930_1)

843. RXN-17868
   acetyl-CoA + an N-terminal-L-methionyl-L-valyl-[protein] => an N-terminal Nα-acetyl-L-methionyl-L-valyl-[protein] + CoA + H+  (cytosol)
   Genes: (Ec_08_002320_1) or (Ec_12_005280_1) or (Ec_27_000930_1)

844. RXN-17869
   acetyl-CoA + an N-terminal-L-methionyl-L-alanyl-[protein] => an N-terminal-Nα-acetyl-L-methionyl-L-alanyl-[protein] + CoA + H+  (cytosol)
   Genes: (Ec_08_002320_1) or (Ec_12_005280_1) or (Ec_27_000930_1)

845. RXN-17870
   acetyl-CoA + an N-terminal-L-methionyl-L-seryl-[protein] => an N-terminal Nα-acetyl-L-methionyl-L-seryl-[protein] + CoA + H+  (cytosol)
   Genes: (Ec_08_002320_1) or (Ec_12_005280_1) or (Ec_27_000930_1)

846. RXN-17871
   acetyl-CoA + an N-terminal-L-methionyl-L-threonyl-[protein] => an N-terminal Nα-acetyl-L-methionyl-L-threonyl-[protein] + CoA + H+  (cytosol)
   Genes: (Ec_08_002320_1) or (Ec_12_005280_1) or (Ec_27_000930_1)

847. RXN-17872
   acetyl-CoA + an N-terminal L-methionyl-[transmembrane protein] => an N-terminal Nα-acetyl-L-methionyl-[transmembrane protein] + CoA + H+  (cytosol)
   Genes: (Ec_01_000290_1) or (Ec_16_004990_1) or (Ec_17_001110_1) or (Ec_27_000930_1)

848. RXN-19733
   felinine + acetyl-CoA => N-acetylfelinine + CoA + H+  (cytosol)
   Genes: Ec_25_000010_1 and Ec_25_000010_3

849. Acetyl-CoA:N-acetylneuraminate 9-O-acetyltransferase (RXN-7864)
   N-acetylneuraminate + acetyl-CoA => N-acetyl-9-O-acetylneuraminate + CoA  (cytosol)
   Genes: (Ec_19_001660_1) or (Ec_24_002740_1 and Ec_24_002740_2) or (Ec_18_003730_1)

850. TAT (TUBULIN-N-ACETYLTRANSFERASE-RXN)
   acetyl-CoA + an [α-tubuline]-L-lysine => an [α-tubulin]-N6-acetyl-L-lysine + H+ + CoA  (cytosol)
   Genes: Ec_12_006430_1

851. 2-acylglycerol O-acyltransferase (2-ACYLGLYCEROL-O-ACYLTRANSFERASE-RXN)
   an acyl-CoA + a 2-acylglycerol => a 1,2-diglyceride + CoA  (cytosol)
   Genes: (Ec_21_003280_1) or (Ec_25_000060_1) or (Ec_05_001450_1) or (Ec_17_002290_1) or (Ec_01_006330_1) or (Ec_04_003220_1) or (Ec_09_001930_1) or (Ec_01_006630_1) or (Ec_02_003110_1) or (Ec_04_003220_1 and Ec_05_001450_1)

852. acyl-CoA:retinol O-acyltransferase (RETINOL-O-FATTY-ACYLTRANSFERASE-RXN)
   all-trans-retinol + an acyl-CoA <=> an all-trans-retinyl ester + CoA  (cytosol)
   Genes: (Ec_02_003060_1 and Ec_02_003060_2) or (Ec_02_002850_1) or (Ec_02_003110_1) or (Ec_01_006330_1) or (Ec_05_001450_1) or (Ec_09_001930_1)

853. RXN-19427
   2-oleoylglycerol + an acyl-CoA => a 1-acyl,2-oleoyl-sn-glycerol + CoA  (cytosol)
   Genes: (Ec_25_000060_1) or (Ec_01_006330_1) or (Ec_17_002290_1) or (Ec_04_003220_1) or (Ec_09_001930_1) or (Ec_01_006630_1) or (Ec_21_003280_1) or (Ec_05_001450_1) or (Ec_02_003110_1) or (Ec_04_003220_1 and Ec_05_001450_1)

854. RXN-20352
   an acyl-CoA + sphingosine => a sphingosine ceramide + CoA + H+  (cytosol)
   Genes: (Ec_07_003350_1) or (Ec_26_006330_3 and Ec_26_006330_2 and Ec_26_006320_1 and Ec_26_006330_4)

855. RXN-20403
   an acyl-CoA + a sphinga-4,8-dienine => a (4E)-4-sphinga-4,8-dienine ceramide + CoA + H+  (cytosol)
   Genes: (Ec_07_003350_1) or (Ec_26_006330_3 and Ec_26_006330_2 and Ec_26_006320_1 and Ec_26_006330_4)

856. RXN-20404
   an acyl-CoA + (4E,8Z)-sphinga-4,8-dienine => a (4E,8Z)-4-sphinga-4,8-dienine ceramide + CoA + H+  (cytosol)
   Genes: (Ec_07_003350_1) or (Ec_26_006330_3 and Ec_26_006330_2 and Ec_26_006320_1 and Ec_26_006330_4)

857. RXN-20405
   an acyl-CoA + (4E,8E)-sphinga-4,8-dienine => a (4E,8E)-sphinga-4,8-dienine ceramide + CoA + H+  (cytosol)
   Genes: (Ec_26_006330_3 and Ec_26_006330_2 and Ec_26_006320_1 and Ec_26_006330_4) or (Ec_07_003350_1)

858. acyl-CoA:sphingosine N-acyltransferase (SPHINGOSINE-N-ACYLTRANSFERASE-RXN)
   an acyl-CoA + a sphingoid base => CoA + a ceramide + H+  (cytosol)
   Genes: (Ec_26_006330_3 and Ec_26_006330_2 and Ec_26_006320_1 and Ec_26_006330_4) or (Ec_07_003350_1)

859. RXN-20165
   4-nitrocatecholsulfate + H2O => sulfate + 4-nitrocatechol + H+  (cytosol)
   Genes: (Ec_03_005320_1) or (Ec_26_004450_1) or (Ec_07_007630_1) or (Ec_12_005210_2 and Ec_12_000310_1 and Ec_12_005210_1) or (Ec_12_002050_1) or (Ec_16_001950_2 and Ec_06_009170_2) or (Ec_03_005320_1 and Ec_12_005210_1 and Ec_12_005210_2 and Ec_12_000310_1 and Ec_03_005200_1 and Ec_26_004450_1)

860. RXN-20368
   myristoyl-CoA + sphinganine => N-(myristoyl)-sphinganine + CoA + H+  (cytosol)
   Genes: (Ec_26_006330_3 and Ec_26_006330_2 and Ec_26_006320_1 and Ec_26_006330_4) or (Ec_07_003350_1)

861. RXN-20459
   S-adenosyl-L-methionine <=> (R)-S-adenosyl-L-methionine  (cytosol)

862. RXN-20505
   a 3-dehydrosphinganine + NADPH + H+ => a sphinganine + NADP+  (cytosol)
   Genes: (Ec_01_005600_1) or (Ec_19_004260_1)

863. RXN-20515
   an N-stearoyl-phosphatidylethanolamine + H2O => stearoyl ethanolamide + a phosphatidate + H+  (cytosol)
   Genes: Ec_08_003110_1

864. RXN-20517
   an N-oleoyl-phosphatidylethanolamine + H2O => oleoyl ethanolamide + a phosphatidate + H+  (cytosol)
   Genes: Ec_08_003110_1

865. RXN-20518
   an N-linoleoyl-phosphatidylethanolamine + H2O => linoleoyl ethanolamide + a phosphatidate + H+  (cytosol)
   Genes: Ec_08_003110_1

866. diacylglycerol cholinephosphotransferase (RXN-20533)
   an 1-acyl-2-arachidonoyl-sn-glycerol + CDP-choline => a 1-acyl-2-arachidonoyl-phosphatidylcholine + CMP + H+  (cytosol)
   Genes: (Ec_24_001810_1) or (Ec_01_005380_1) or (Ec_05_001740_1) or (Ec_14_003790_1)

867. N-acylphosphatidylethanolamine-specific phospholipase D (RXN-20531)
   a 1-acyl-2-arachidonoyl-phosphatidylcholine + H2O => a 1-acyl-2-arachidonoyl-sn-glycerol 3-phosphate + choline + H+  (cytosol)
   Genes: Ec_08_003110_1

868. phosphatidate cytidylyltransferase (RXN-20524)
   a 1-acyl-2-arachidonoyl-sn-glycerol 3-phosphate + H+ + CTP => a CDP-1-acyl-2-arachidonoyl-glycerol + diphosphate  (cytosol)
   Genes: (Ec_14_003790_1) or (Ec_15_001900_1) or (Ec_01_000290_1) or (Ec_05_001740_1) or (Ec_17_000480_1) or (Ec_16_001970_1) or (Ec_15_003030_1) or (Ec_06_008480_1)

869. RXN-20538
   1-stearoyl-2-arachidonoyl-sn-glycero-3-phospho-1D-myo-inositol 4,5-biphosphate + H2O => 1-stearoyl-2-arachidonoyl-sn-glycerol + D-myo-inositol (1,4,5)-trisphosphate + H+  (cytosol)
   Genes: (Ec_01_000220_1 and Ec_01_000220_2) or (Ec_20_002340_1) or (Ec_27_005750_1)

870. RXN-20549
   a 2-lyso-(N-acyl)ethanolamine plasmalogen + H2O => a 1-O-(alk-1-enyl)-sn-3-phosphoglycerol + an N-acylethanolamine + H+  (cytosol)
   Genes: Ec_16_001710_1

871. RXN-20550
   an N-(acyl)ethanolamine plasmalogen + H2O => a 2-acyl-1-Z-alk-1-enyl-sn-glycerol 3-phosphoate + an N-acylethanolamine + H+  (cytosol)
   Genes: Ec_08_003110_1

872. RXN-20557
   an sn-glycero-3-phospho-N-(acyl)ethanolamine + H2O => an N-acylethanolamine + sn-glycerol 3-phosphate + H+  (cytosol)
   Genes: (Ec_11_001150_1 and Ec_11_001150_3) or (Ec_23_002410_1) or (Ec_23_002720_1) or (Ec_07_000040_2 and Ec_17_000750_1 and Ec_23_003220_1 and Ec_09_001120_2 and Ec_09_001960_1 and Ec_09_002000_1 and Ec_07_000040_1) or (Ec_11_005040_1) or (Ec_14_002400_1)

873. RXN-20617
   3 S-adenosyl-L-methionine + a [histone H3]-L-lysine-9 => 3 S-adenosyl-L-homocysteine + a [histone H3] N6,N6,N6-trimethyl-L-lysine-9 + 3 H+  (cytosol)
   Genes: (Ec_05_003500_1) or (Ec_18_000480_5 and Ec_18_000480_4 and Ec_18_000480_2 and Ec_18_000480_1 and Ec_18_000480_3) or (Ec_01_001070_1) or (Ec_14_004300_2 and Ec_08_004330_2 and Ec_01_008050_3 and Ec_26_002570_3 and Ec_10_004510_2 and Ec_26_003750_2 and Ec_20_004310_3 and Ec_04_001000_2) or (Ec_14_002890_1) or (Ec_14_005610_1) or (Ec_07_003680_1) or (Ec_14_005625_1) or (Ec_06_004080_1) or (Ec_19_000730_1) or (Ec_21_001250_3 and Ec_21_001250_1) or (Ec_12_007560_1) or (Ec_14_005310_2 and Ec_14_005310_1) or (Ec_27_005100_2) or (Ec_09_001700_1) or (Ec_10_004380_2 and Ec_10_004380_1) or (Ec_12_001230_1) or (Ec_06_008170_2 and Ec_06_008170_1) or (Ec_00_004350_3 and Ec_00_004350_2 and Ec_00_004350_1) or (Ec_08_006630_1) or (Ec_18_003610_1 and Ec_18_003610_2) or (Ec_20_001330_1 and Ec_20_001330_2) or (Ec_18_003420_1) or (Ec_14_005570_1) or (Ec_14_003300_1) or (Ec_02_004090_1) or (Ec_17_000690_1) or (Ec_22_000420_1) or (Ec_12_006405_1) or (Ec_12_006600_1) or (Ec_18_001770_1) or (Ec_07_003380_1) or (Ec_18_000480_5 and Ec_18_000480_2 and Ec_18_000480_4) or (Ec_12_006400_1) or (Ec_01_004400_1) or (Ec_12_004700_1) or (Ec_16_005100_2 and Ec_16_005100_3 and Ec_16_005100_1) or (Ec_12_006810_1 and Ec_12_006750_1) or (Ec_19_005100_1) or (Ec_21_005990_1) or (Ec_06_008170_2 and Ec_00_002420_1 and Ec_06_008170_1) or (Ec_18_003620_1 and Ec_18_003610_1 and Ec_18_003610_2) or (Ec_08_005880_1 and Ec_21_001420_1) or (Ec_18_000480_5 and Ec_18_000480_2 and Ec_18_000480_4 and Ec_12_004700_1 and Ec_18_000480_1 and Ec_18_000480_3) or (Ec_11_000500_1) or (Ec_20_002490_1) or (Ec_06_009180_1) or (Ec_25_003090_1 and Ec_25_003090_2 and Ec_25_003090_3) or (Ec_01_004400_1 and Ec_00_010890_1) or (Ec_19_005100_1 and Ec_19_005100_3) or (Ec_07_007100_1 and Ec_07_007100_2) or (Ec_07_000860_1) or (Ec_10_002390_1) or (Ec_28_001260_3 and Ec_28_001260_2 and Ec_28_001240_1) or (Ec_05_001440_1) or (Ec_12_006600_1 and Ec_12_006400_1) or (Ec_15_002680_1 and Ec_15_002050_1 and Ec_15_002680_2 and Ec_15_002050_3) or (Ec_12_003130_2 and Ec_01_002830_1 and Ec_28_003560_2 and Ec_04_001090_4) or (Ec_25_002980_1) or (Ec_15_002050_1 and Ec_15_002050_3) or (Ec_27_005100_1) or (Ec_00_010890_1) or (Ec_09_004360_1) or (Ec_27_004590_1 and Ec_27_004590_3 and Ec_27_004590_4) or (Ec_18_000480_4 and Ec_18_000480_5 and Ec_18_000480_2 and Ec_18_000480_3) or (Ec_01_001480_1 and Ec_07_007230_3 and Ec_01_001480_2) or (Ec_00_003720_2 and Ec_00_007130_1 and Ec_02_001360_1 and Ec_00_003720_1) or (Ec_28_001260_3 and Ec_28_001260_2 and Ec_28_001240_1 and Ec_28_001250_1) or (Ec_01_008910_1 and Ec_01_008910_2) or (Ec_22_000980_1) or (Ec_00_004350_2) or (Ec_18_000480_3) or (Ec_06_009180_2) or (Ec_08_002780_1) or (Ec_21_005180_1) or (Ec_05_002750_1 and Ec_05_002750_2) or (Ec_25_002870_2 and Ec_25_002870_1) or (Ec_01_011720_1) or (Ec_14_004300_2 and Ec_08_004330_2 and Ec_12_003130_2 and Ec_01_008050_3 and Ec_26_002570_3 and Ec_10_004510_2 and Ec_26_003750_2 and Ec_28_003560_2 and Ec_20_004310_3 and Ec_01_002830_1 and Ec_04_001000_2 and Ec_04_001090_4) or (Ec_12_008950_1) or (Ec_12_002150_1) or (Ec_12_006210_1) or (Ec_15_003360_1) or (Ec_13_002920_2) or (Ec_12_006520_3 and Ec_12_006520_1) or (Ec_22_003930_1) or (Ec_06_001120_1) or (Ec_25_000120_1) or (Ec_00_002420_1)